bin8.mdl (vicru93/Community-scale-metabolic-modelling-in-AD): Fatty acid elongation
Organism: an organism or community that the file does not name
6 reactions and 1 gene.
The model file names no subsystems; reactions are grouped by the subsystem or pathway that their identifiers have in BiGG, VMH, KEGG or MetaCyc, so a group may be only a fragment of its pathway.

reaction | equation | compartment | EC | gene rule | PMID
Hexanoyl-CoA:acetyl-CoA C-acyltransferase | CoA + 3-Oxooctanoyl-CoA → Acetyl-CoA + Hexanoyl-CoA | cytosol | 2.3.1.16 | bin8.fa_assembly.RAST.CDS.2050 | -
butanoyl-CoA:acetyl-CoA C-butanoyltransferase | Acetyl-CoA + Butyryl-CoA ⇌ CoA + 3-Oxohexanoyl-CoA | cytosol | 2.3.1.9, 2.3.1.16 | bin8.fa_assembly.RAST.CDS.2050 or bin8.fa_assembly.RAST.CDS.2050 | -
Octanoyl-CoA:acetyl-CoA C-acyltransferase | CoA + 3-Oxodecanoyl-CoA → Acetyl-CoA + Octanoyl-CoA | cytosol | 2.3.1.16 | bin8.fa_assembly.RAST.CDS.2050 | -
myristoyl-CoA:acetylCoA C-myristoyltransferase | CoA + 3-Oxopalmitoyl-CoA → Acetyl-CoA + Myristoyl-CoA | cytosol | 2.3.1.155, 2.3.1.16 | bin8.fa_assembly.RAST.CDS.2050 | -
Decanoyl-CoA:acetyl-CoA C-acyltransferase | CoA + 3-Oxododecanoyl-CoA → Acetyl-CoA + Decanoyl-CoA | cytosol | 2.3.1.16 | bin8.fa_assembly.RAST.CDS.2050 | -
Lauroyl-CoA:acetyl-CoA C-acyltransferase | CoA + 3-Oxotetradecanoyl-CoA → Acetyl-CoA + Lauroyl-CoA | cytosol | 2.3.1.16 | bin8.fa_assembly.RAST.CDS.2050 | -